1950536.0 (lanl/friendlyNets): One carbon pool by folate
Organism: Bacteroidales bacterium UBA4070
9 reactions and 9 genes.
The model file names no subsystems; reactions are grouped by the subsystem or pathway that their identifiers have in BiGG, VMH, KEGG or MetaCyc, so a group may be only a fragment of its pathway.

- 5-Methyltetrahydrofolate + NADP ⇌ 5-10-Methylenetetrahydrofolate + NADPH + H+ in the cytosol. 5-methyltetrahydrofolate:NADP+ oxidoreductase (EC 1.5.1.20), encoded by MDA3823444.1.
- NADP + 5-10-Methylenetetrahydrofolate ⇌ 5-10-Methenyltetrahydrofolate + NADPH in the cytosol. 5,10-methylenetetrahydrofolate:NADP+ oxidoreductase (EC 1.5.1.5), encoded by MDA3822066.1.
- H2O + 5-10-Methenyltetrahydrofolate ⇌ 10-Formyltetrahydrofolate + H+ in the cytosol. 5,10-Methenyltetrahydrofolate 5-hydrolase(decyclizing) (EC 3.5.4.9), encoded by MDA3822066.1.
- NH3 + 5-10-Methenyltetrahydrofolate → 5-Formiminotetrahydrofolate + 2 H+ in the cytosol. 5-Formiminotetrahydrofolate ammonia-lyase (cyclizing) (EC 4.3.1.4), encoded by MDA3821467.1.
- N-Formyl-GAR + 2 H+ + Tetrahydrofolate ⇌ GAR + H2O + 5-10-Methenyltetrahydrofolate in the cytosol. rxn03005 (EC 2.1.2.2), encoded by MDA3823298.1.
- H2O + 5-10-Methenyltetrahydrofolate ⇌ 5-Formyltetrahydrofolate + H+ in the cytosol. S-Aminomethyldihydrolipoylprotein:(6S)-tetrahydrofolate aminomethyltransferase (ammonia-forming) (EC 2.1.2.10), encoded by MDA3821436.1 or MDA3824309.1 or MDA3821913.1.
- Folate + NADPH + H+ → Dihydrofolate + NADP in the cytosol. Dihydrofolate:NADP+ oxidoreductase (EC 1.5.1.3), no gene assigned.
- NADPH + H+ + Dihydrofolate → NADP + Tetrahydrofolate in the cytosol. 5,6,7,8-Tetrahydrofolate:NADP+ oxidoreductase (EC 1.5.1.3), no gene assigned.
- ATP + Formate + Tetrahydrofolate → ADP + Phosphate + 10-Formyltetrahydrofolate in the cytosol. Formate:tetrahydrofolate ligase (ADP-forming) (EC 6.3.4.3), encoded by MDA3822050.1 or MDA3821852.1.

Genes: MDA3823444.1, MDA3822066.1, MDA3821467.1, MDA3822050.1, MDA3821852.1, MDA3823298.1, MDA3821436.1, MDA3824309.1, MDA3821913.1